Histidine metabolism in Staphylococcus pseudintermedius (strain HKU10-03)
Subsystem of Path2Models BMID000000140548, a genome-scale metabolic model of Staphylococcus pseudintermedius (strain HKU10-03). It holds 18 reactions and 29 genes.
The model assigns no subsystems; reactions are grouped by the KEGG pathway of their KEGG reaction, so a group may be only a fragment of its pathway. Arrows are two-way because the pipeline did not curate directions.

1. 4-imidazolone-5-propanoate amidohydrolase, EC 3.5.2.7
   H(+) + H2O + 4-Imidazolone-5-propanoate ⇌ H(+) + N-formimidoyl-L-glutamate(1-)  (intracellular)
   Genes: SPSINT_1993 or MetaCyc_GH0P_2070_MONOMER

2. N-Formimino-L-glutamate formiminohydrolase, EC 3.5.3.8
   H2O + N-formimidoyl-L-glutamate(1-) ⇌ formamide + L-glutamate  (intracellular)
   Genes: SPSINT_1998 or MetaCyc_GH0P_2075_MONOMER

3. 5-Amino-2-oxopentanoate:2-oxoglutarate aminotransferase, EC 2.6.1.9
   3-(imidazol-4-yl)-2-oxopropyl phosphate(2-) + L-glutamate ⇌ L-histidinol phosphate(1-) + 2-oxoglutarate  (intracellular)
   Genes: SPSINT_0436 or SPSINT_2220 or MetaCyc_GH0P_2297_MONOMER

4. R00270
   H(+) + H2O + 4-oxoglutaramate ⇌ H(+) + NH4(+) + 2-oxoglutarate  (intracellular)

5. L-histidine ammonia-lyase (urocanate-forming), EC 4.3.1.3
   NH4(+) + trans-urocanate ⇌ L-histidine zwitterion  (intracellular)
   Genes: SPSINT_2444 or MetaCyc_GH0P_2523_MONOMER

6. L-histidinal:NAD+ oxidoreductase, EC 1.1.1.23
   H2O + L-histidinal + NAD(+) ⇌ 2 H(+) + NADH(2-) + L-histidine zwitterion  (intracellular)
   Genes: SPSINT_2219 or MetaCyc_GH0P_2296_MONOMER

7. Imidazole acetaldehyde:NAD+ oxidoreductase, EC 1.2.1.3
   2 H(+) + NADH(2-) + imidazole-4-acetate ⇌ imidazole-4-acetaldehyde + H2O + NAD(+)  (intracellular)
   Genes: SPSINT_1673 or SPSINT_1785 or MetaCyc_GH0P_1736_MONOMER or MetaCyc_GH0P_1853_MONOMER

8. L-Histidinol:NAD+ oxidoreductase, EC 1.1.1.23
   H(+) + NADH(2-) + L-histidinal ⇌ L-histidinol(1+) + NAD(+)  (intracellular)
   Genes: SPSINT_2219 or MetaCyc_GH0P_2296_MONOMER

9. L-Histidinol-phosphate phosphohydrolase, EC 3.1.3.15
   L-histidinol(1+) + phosphate ⇌ L-histidinol phosphate(1-) + H2O  (intracellular)
   Genes: MetaCyc_GH0P_2298_MONOMER

10. R04558, EC 2.4.2.-, 4.1.3.-
   H(+) + D-erythro-1-(imidazol-4-yl)glycerol 3-phosphate(2-) + 5-amino-1-(5-phospho-D-ribosyl)imidazole-4-carboxamide(2-) + L-glutamate ⇌ 5-[(5-phospho-1-deoxy-D-ribulos-1-ylimino)methylamino]-1-(5-phospho-D-ribosyl)imidazole-4-carboxamide + L-glutamine zwitterion  (intracellular)
   Genes: SPSINT_2224 or SPSINT_2222 or MetaCyc_GH0P_2301_MONOMER

11. N-(5'-Phospho-D-ribosylformimino)-5-amino-1- (5''-phospho-D-ribosyl)-4-imidazolecarboxamide ketol-isomerase, EC 5.3.1.16
   1-(5-phospho-D-ribosyl)-5-[(5-phospho-D-ribosylamino)methylideneamino]imidazole-4-carboxamide(4-) ⇌ 5-[(5-phospho-1-deoxy-D-ribulos-1-ylimino)methylamino]-1-(5-phospho-D-ribosyl)imidazole-4-carboxamide  (intracellular)
   Genes: SPSINT_2223 or MetaCyc_GH0P_2300_MONOMER

12. 5-Formiminotetrahydrofolate:L-glutamate N-formiminotransferase, EC 2.1.2.5, 4.3.1.4
   L-glutamate + 5-formimidoyltetrahydrofolate(2-) ⇌ N-formimidoyl-L-glutamate(1-) + (6S)-5,6,7,8-tetrahydrofolate  (intracellular)
   Genes: SPSINT_1998

13. 4,5-Dihydro-4-oxo-5-imidazolepropanoate hydro-lyase, EC 4.2.1.49
   H(+) + 4-Imidazolone-5-propanoate ⇌ H(+) + H2O + trans-urocanate  (intracellular)
   Genes: SPSINT_1994 or MetaCyc_GH0P_2071_MONOMER

14. 1-(5-phospho-D-ribosyl)-ATP:diphosphate phospho-alpha-D-ribosyl-transferase, EC 2.4.2.17
   ATP + 5-phosphoribosyl diphosphate ⇌ diphosphate(3-) + 1-(5-phospho-D-ribosyl)-ATP  (intracellular)
   Genes: SPSINT_2218 or MetaCyc_GH0P_2294_MONOMER or MetaCyc_GH0P_2295_MONOMER

15. Phosphoribosyl-ATP pyrophosphohydrolase, EC 3.6.1.31
   H(+) + diphosphate(3-) + 1-(5-phosphoribosyl)-5'-AMP ⇌ 1-(5-phospho-D-ribosyl)-ATP + H2O  (intracellular)
   Genes: SPSINT_2225 or MetaCyc_GH0P_2302_MONOMER

16. D-erythro-1-(Imidazol-4-yl)glycerol 3-phosphate hydro-lyase, EC 4.2.1.19
   3-(imidazol-4-yl)-2-oxopropyl phosphate(2-) + H2O ⇌ D-erythro-1-(imidazol-4-yl)glycerol 3-phosphate(2-)  (intracellular)
   Genes: SPSINT_2221 or MetaCyc_GH0P_2298_MONOMER

17. 1-(5-phospho-D-ribosyl)-AMP 1,6-hydrolase, EC 3.5.4.19
   1-(5-phospho-D-ribosyl)-5-[(5-phospho-D-ribosylamino)methylideneamino]imidazole-4-carboxamide(4-) ⇌ 1-(5-phosphoribosyl)-5'-AMP + H2O  (intracellular)
   Genes: SPSINT_2225 or MetaCyc_GH0P_2302_MONOMER

18. R04282
   H(+) + H2O + 4-Imidazolone-5-propanoate ⇌ H(+) + formyl-isoglutamine  (intracellular)

Genes: SPSINT_1998, MetaCyc_GH0P_2075_MONOMER, SPSINT_1993, MetaCyc_GH0P_2070_MONOMER, SPSINT_1994, MetaCyc_GH0P_2071_MONOMER, SPSINT_2444, MetaCyc_GH0P_2523_MONOMER, SPSINT_1673, SPSINT_1785, MetaCyc_GH0P_1736_MONOMER, MetaCyc_GH0P_1853_MONOMER, SPSINT_2218, MetaCyc_GH0P_2294_MONOMER, MetaCyc_GH0P_2295_MONOMER, SPSINT_2219, MetaCyc_GH0P_2296_MONOMER, SPSINT_0436, SPSINT_2220, MetaCyc_GH0P_2297_MONOMER, SPSINT_2221, MetaCyc_GH0P_2298_MONOMER, SPSINT_2223, MetaCyc_GH0P_2300_MONOMER, SPSINT_2225, MetaCyc_GH0P_2302_MONOMER, SPSINT_2224, SPSINT_2222, MetaCyc_GH0P_2301_MONOMER